Butanoate metabolism in an organism or community that the file does not name
Subsystem of SRR9274984.asm1 (Gibbons-Lab/2021_microbiome_course_data), a genome-scale metabolic model of an organism or community that the file does not name. It holds 12 reactions and 8 genes.
The model file names no subsystems; reactions are grouped by the subsystem or pathway that their identifiers have in BiGG, VMH, KEGG or MetaCyc, so a group may be only a fragment of its pathway.

reaction | equation | compartment | EC | gene rule | PMID
Alcohol dehydrogenase (butanol) NADP depnedent | Butanol + NADP+ -> Butanal + H+ + NADPH | cytosol | 1.1.1.-, 1.1.1.1, 1.1.1.188, 1.1.1.2, 1.1.1.21 | k141_77_24 | -
Butanol synthase | Butanal + H+ + NADH <-> 1-Butanol + NAD+ | cytosol | 1.1.1.- | k141_77_24 | -
Butanol synthase (NADPH) | Butanal + H+ + NADPH -> 1-Butanol + NADP+ | cytosol | 1.1.1.-, 1.1.1.1, 1.1.1.188, 1.1.1.2, 1.1.1.21 | k141_76_25 or k141_77_24 | -
3-HYDROXYBUTYRATE-DEHYDROGENASE-RXN | (R)-3-Hydroxybutanoate + NAD+ <-> Acetoacetate + H+ + NADH | cytosol | 1.1.1.30 | k141_56_6 | -
BNOCA | Butanoyl-CoA + H+ + NADPH -> Butanal + CoA + NADP+ | cytosol | - | k141_77_24 | -
Butyryl-coA reductase (NADH) | Butanoyl-CoA + H+ + NADH -> Butanal + CoA + NAD+ | cytosol | 1.2.1.10, 1.2.1.57, 1.2.1.87 | k141_77_24 | -
R R  butanediol dehydrogenase | R R 2 3 Butanediol + NAD+ <-> R Acetoin + H+ + NADH | cytosol | 1.1.1.4 | k141_77_28 | -
3-Hydroxybutanoyl-CoA:NADP+ oxidoreductase | Acetoacetyl-CoA + H+ + NADPH <-> (S)-3-Hydroxybutanoyl-CoA + NADP+ | cytosol | 1.1.1.157, 1.1.1.35 | k141_28_15 | -
HCO3 equilibration reaction | CO2 + H2O <-> H+ + Bicarbonate | cytosol | 4.2.1.1 | k141_32_8 (can also be spontaneous) | -
HMGL_2 | Hydroxymethylglutaryl CoA -> Acetoacetate + Acetyl-CoA | cytosol | - | k141_28_15 | -
AAAN | Acetaldehyde + Acetyl-CoA + H+ + NADH <-> S-acetoin + CoA + NAD+ | cytosol | - | k141_29_13 | -
Phosphate butyryltransferase | Butanoyl-CoA + Phosphate <-> Butanoyl phosphate + CoA | cytosol | 2.3.1.19 | k141_46_69 | -

Genes: k141_29_13, k141_77_24, k141_56_6, k141_77_28, k141_76_25, k141_28_15, k141_32_8, k141_46_69